Starch and sucrose metabolism in Synechocystis sp. PCC 6803
Subsystem of Published model iJN678, a genome-scale metabolic model of Synechocystis sp. PCC 6803. It holds 3 reactions and 3 genes.
The model file names no subsystems; reactions are grouped by the subsystem or pathway that their identifiers have in BiGG, VMH, KEGG or MetaCyc, so a group may be only a fragment of its pathway.

- H2O + Maltose => 2 D-Glucose in the cytosplasm. alpha-glucosidase (EC 3.2.1.20), encoded by sll1676.
- ADPglucose + Glycerol 3-phosphate => ADP + 2-(beta-D-Glucosyl)-sn-glycerol 3-phosphate + H+ in the cytosplasm. glucosylglycerol-phosphate synthase (EC 2.4.1.213), encoded by sll1566.
- 2-(beta-D-Glucosyl)-sn-glycerol 3-phosphate + H2O => 2-(beta-D-Glucosyl)-sn-glycerol + Phosphate in the cytosplasm. glucosylglycerol 3-phosphatase (EC 3.1.3.69), encoded by slr0746.